Chloroalkane and chloroalkene degradation - Haemophilus influenzae C486
KEGG pathway hic00625
Organism: Haemophilus influenzae C486 (Prokaryotes > Bacteria > other Gammaproteobacteria > Haemophilus)
Genes are placed on KEGG's reference pathway by orthology. The organism may not use every step.
Class: Metabolism > Xenobiotics biodegradation and metabolism

## Reactions
trans-3-Chloro-2-propene-1-ol => trans-3-Chloroallyl aldehyde. trans-3-Chloro-2-propene-1-ol + NAD+ <=> trans-3-Chloroallyl aldehyde + NADH + H+ (R05233, EC 1.1.1.1). Catalysed by S-(hydroxymethyl)glutathione dehydrogenase / alcohol dehydrogenase: frmA (NTHIC486_00847).
cis-3-Chloro-2-propene-1-ol => cis-3-Chloroallyl aldehyde. cis-3-Chloro-2-propene-1-ol + NAD+ <=> cis-3-Chloroallyl aldehyde + NADH + H+ (R05234, EC 1.1.1.1). Catalysed by S-(hydroxymethyl)glutathione dehydrogenase / alcohol dehydrogenase: frmA.
